P3_B5 (Mvgnu/glyclact): Transport, extracellular
Organism: an organism or community that the file does not name
50 reactions and 64 genes.
The model file names no subsystems; reactions are grouped by the subsystem or pathway that their identifiers have in BiGG, VMH, KEGG or MetaCyc, so a group may be only a fragment of its pathway.

- 4-Aminobutanoate [extracellular space] + H+ [extracellular space] -> 4-Aminobutanoate [cytosol] + H+ [cytosol]. 4 aminobutyrate reversible transport in via proton symport, encoded by LMKPPEFF_00874.
- Acetaldehyde [extracellular space] <-> Acetaldehyde [cytosol]. Acetaldehyde reversible transport, spontaneous (no gene).
- N-Acetyl-D-mannosamine [extracellular space] + Phosphoenolpyruvate [cytosol] -> N-Acetyl-D-mannosamine 6-phosphate [cytosol] + Pyruvate [cytosol]. N-acetyl-D-mannosamine transport via PTS, encoded by LMKPPEFF_02804.
- N-Acetylneuraminate [extracellular space] + H+ [extracellular space] -> N-Acetylneuraminate [cytosol] + H+ [cytosol]. N-acetylneuraminate proton symport, no gene assigned.
- L-Alanine [extracellular space] + H+ [extracellular space] -> L-Alanine [cytosol] + H+ [cytosol]. L alanine reversible transport via proton symport, encoded by LMKPPEFF_03405 or LMKPPEFF_03621.
- L-Alanine [extracellular space] + Sodium [extracellular space] -> L-Alanine [cytosol] + Sodium [cytosol]. Alanine-Sodium symporter, encoded by LMKPPEFF_00503 or LMKPPEFF_01426 or LMKPPEFF_03621.
- L-Arginine [extracellular space] + H+ [extracellular space] -> L-Arginine [cytosol] + H+ [cytosol]. L arganine reversible transport via proton symport, encoded by LMKPPEFF_02680 or LMKPPEFF_03411 or LMKPPEFF_04379 or LMKPPEFF_05738.
- L-Arginine [extracellular space] <-> L-Arginine [cytosol]. ARGtiDF, encoded by LMKPPEFF_01778.
- L-Asparagine [extracellular space] + Sodium [extracellular space] -> L-Asparagine [cytosol] + Sodium [cytosol]. L-asparagine transport in via sodium symport, encoded by LMKPPEFF_00503.
- Biotin [extracellular space] + H+ [extracellular space] -> Biotin [cytosol] + H+ [cytosol]. Biotin uptake, encoded by LMKPPEFF_05594.
- Cytidine [extracellular space] + Sodium [extracellular space] -> Cytidine [cytosol] + Sodium [cytosol]. Cytidine transport in via sodium symport, encoded by LMKPPEFF_02759 or LMKPPEFF_03623.
- Deoxyadenosine [extracellular space] + H+ [extracellular space] -> Deoxyadenosine [cytosol] + H+ [cytosol]. Deoxyadenosine transport in via proton symport, encoded by LMKPPEFF_03623.
- Deoxycytidine [extracellular space] + H+ [extracellular space] -> Deoxycytidine [cytosol] + H+ [cytosol]. Deoxycytidine transport in via proton symport, encoded by LMKPPEFF_02687 or LMKPPEFF_03303 or LMKPPEFF_03623 or LMKPPEFF_04818.
- Deoxyguanosine [extracellular space] + H+ [extracellular space] -> Deoxyguanosine [cytosol] + H+ [cytosol]. Deoxyguanosine transport in via proton symport, encoded by LMKPPEFF_03623.
- Deoxyinosine [extracellular space] + H+ [extracellular space] -> Deoxyinosine [cytosol] + H+ [cytosol]. Deoxyinosine transport in via proton symport, encoded by LMKPPEFF_03623.
- ATP [cytosol] + Deoxyribose [extracellular space] + H2O [cytosol] -> ADP [cytosol] + Deoxyribose [cytosol] + H+ [cytosol] + Phosphate [cytosol]. Deoxyribose transport via ABC system, encoded by LMKPPEFF_03431 and LMKPPEFF_03432 and LMKPPEFF_03433 and LMKPPEFF_03434.
- Deoxyuridine [extracellular space] + H+ [extracellular space] -> Deoxyuridine [cytosol] + H+ [cytosol]. Deoxyuridine transport in via proton symport, encoded by LMKPPEFF_03623.
- Fe2+ [extracellular space] -> Fe2+ [cytosol]. Iron  II  transport, encoded by LMKPPEFF_00111 or LMKPPEFF_00221 or LMKPPEFF_01712 or LMKPPEFF_03475 or LMKPPEFF_03477 or LMKPPEFF_04598 or LMKPPEFF_05617.
- D-Fructose [extracellular space] + Phosphoenolpyruvate [cytosol] -> D-Fructose 6-phosphate [cytosol] + Pyruvate [cytosol]. Fructose transport via PEP:Pyr PTS (f6p generating), encoded by LMKPPEFF_00881.
- D-Glucose [extracellular space] + H+ [extracellular space] -> D-Glucose [cytosol] + H+ [cytosol]. D-glucose transport in via proton symport, encoded by LMKPPEFF_01329.
- D-Glyceraldehyde [extracellular space] <-> D-Glyceraldehyde [cytosol]. Glyceraldehyde facilitated diffusion, encoded by LMKPPEFF_05864.
- Glycerol [cytosol] <-> Glycerol [extracellular space]. Glycerol transport via channel, encoded by LMKPPEFF_05864 or LMKPPEFF_05865.
- Glycine [extracellular space] + H+ [extracellular space] -> Glycine [cytosol] + H+ [cytosol]. Glycine reversible transport via proton symport, encoded by LMKPPEFF_03732.
- Glycine [extracellular space] + Sodium [extracellular space] -> Glycine [cytosol] + Sodium [cytosol]. Glycine transport via sodium symport, encoded by LMKPPEFF_00503.
- Guanine [extracellular space] + H+ [extracellular space] -> Guanine [cytosol] + H+ [cytosol]. Guanine reversible transport via proton symport, encoded by LMKPPEFF_00491 or LMKPPEFF_04474 or LMKPPEFF_05685.
- H+ [extracellular space] + Hypoxanthine [extracellular space] -> H+ [cytosol] + Hypoxanthine [cytosol]. Hypoxanthine reversible transport via proton symport, encoded by LMKPPEFF_00491 or LMKPPEFF_04474 or LMKPPEFF_05685.
- H+ [extracellular space] + Potassium [extracellular space] -> H+ [cytosol] + Potassium [cytosol]. Potassium reversible transport  via proton symport, encoded by LMKPPEFF_00606 or LMKPPEFF_03743 or (LMKPPEFF_00606 and LMKPPEFF_04709) or (LMKPPEFF_04323 and LMKPPEFF_05208).
- H+ [extracellular space] + L-Lysine [extracellular space] -> H+ [cytosol] + L-Lysine [cytosol]. L lysine reversible transport via proton symport, encoded by LMKPPEFF_02605.
- H+ [extracellular space] + L-Lactate [extracellular space] -> H+ [cytosol] + L-Lactate [cytosol]. L lactate reversible transport via proton symport, encoded by LMKPPEFF_02242.
- H+ [extracellular space] + D-Mannose [extracellular space] -> H+ [cytosol] + D-Mannose [cytosol]. D mannose transport in via proton symport, encoded by LMKPPEFF_01329.
- H+ [extracellular space] + Melibiose [extracellular space] -> H+ [cytosol] + Melibiose [cytosol]. Melibiose transport in via symport, no gene assigned.
- Nicotinate [extracellular space] <-> Nicotinate [cytosol]. Nicotinic acid transport, encoded by LMKPPEFF_04852.
- H+ [extracellular space] + Sodium [cytosol] -> H+ [cytosol] + Sodium [extracellular space]. Sodium proton antiporter  HNA is 11, encoded by LMKPPEFF_00451 or LMKPPEFF_02770 or LMKPPEFF_03462 or LMKPPEFF_03633 or (LMKPPEFF_02517 and LMKPPEFF_02518 and LMKPPEFF_02519).
- Ammonium [extracellular space] <-> Ammonium [cytosol]. Ammonia reversible transport, encoded by LMKPPEFF_02329.
- Protoheme [extracellular space] <-> Protoheme [cytosol]. Heme transport, encoded by LMKPPEFF_04738.
- H+ [extracellular space] + Phosphate [extracellular space] -> H+ [cytosol] + Phosphate [cytosol]. Phosphate reversible transport via symport, encoded by LMKPPEFF_05139.
- H+ [extracellular space] + (R)-Pantothenate [extracellular space] -> H+ [cytosol] + (R)-Pantothenate [cytosol]. Pantothenate reversible transport via proton symport, encoded by LMKPPEFF_02966.
- H+ [extracellular space] + L-Proline [extracellular space] -> H+ [cytosol] + L-Proline [cytosol]. L proline reversible transport via proton symport, encoded by LMKPPEFF_02253 or LMKPPEFF_02657 or LMKPPEFF_03457 or LMKPPEFF_03471 or LMKPPEFF_03931.
- Sodium [extracellular space] + L-Proline [extracellular space] -> Sodium [cytosol] + L-Proline [cytosol]. Na+/Proline-L symporter, encoded by LMKPPEFF_03931.
- Ornithine [cytosol] + Putrescine [extracellular space] <-> Ornithine [extracellular space] + Putrescine [cytosol]. Putrescine/ornithine antiporter, encoded by LMKPPEFF_03666.
- H+ [extracellular space] + Pyruvate [extracellular space] -> H+ [cytosol] + Pyruvate [cytosol]. Pyruvate transport in via proton symport, encoded by LMKPPEFF_03239.
- H+ [extracellular space] + Spermidine [cytosol] -> H+ [cytosol] + Spermidine [extracellular space]. Spermidine transport in via proton antiport, encoded by LMKPPEFF_04389.
- H+ [extracellular space] + Succinate [extracellular space] -> H+ [cytosol] + Succinate [cytosol]. Succinate transport via proton symport, encoded by LMKPPEFF_03986.
- Sodium [extracellular space] + Thymidine [extracellular space] -> Sodium [cytosol] + Thymidine [cytosol]. Thymidine transport in via sodium symport, encoded by LMKPPEFF_02759 or LMKPPEFF_03623.
- H+ [extracellular space] + Uridine [extracellular space] -> H+ [cytosol] + Uridine [cytosol]. Uridine transport in via proton symport, encoded by LMKPPEFF_02687 or LMKPPEFF_03303 or LMKPPEFF_04818.
Boundary reactions, extracellular space, both ways: L Arabinitol; Nicotinamide; Thymine.
Boundary reactions, cytosol, both ways: D-Aspartate; Phenylacetaldehyde.